One subsystem of AGORA2 Staphylococcus aureus 08BA02176, a genome-scale metabolic model of Staphylococcus aureus 08BA02176, version 2.01: 11 reactions and 12 genes.

- N6-(1,2-Dicarboxyethyl)-AMP <=> AMP + Fumarate in the cytosol. adenylsuccinate lyase (EC 4.3.2.2), encoded by C248_RS09940.
- (S)-2-[5-Amino-1-(5-phospho-D-ribosyl)imidazole-4-carboxamido]succinate <=> 5-Amino-1-(5-Phospho-D-ribosyl)imidazole-4-carboxamide + Fumarate in the cytosol. adenylosuccinate lyase (EC 4.3.2.2), encoded by C248_RS09940.
- 10-Formyltetrahydrofolate + 5-Amino-1-(5-Phospho-D-ribosyl)imidazole-4-carboxamide <=> 5-Formamido-1-(5-phospho-D-ribosyl)imidazole-4-carboxamide + 5,6,7,8-Tetrahydrofolate in the cytosol. Phosphoribosylaminoimidazolecarboxamide Formyltransferase (EC 2.1.2.3), encoded by 1229492.3.1034_12.peg.
- H2O + IMP <=> 5-Formamido-1-(5-phospho-D-ribosyl)imidazole-4-carboxamide in the cytosol. IMP Cyclohydrolase (EC 2.1.2.3, 3.5.4.10), encoded by 1229492.3.1034_12.peg.
- L-glutamine + H2O + 5-Phospho-alpha-D-ribose 1-diphosphate => L-glutamate + Diphosphate + 5-Phospho-beta-D-ribosylamine in the cytosol. Glutamine Phosphoribosyldiphosphate Amidotransferase (EC 2.4.2.14), encoded by 1229492.3.1031.peg.
- ATP + Glycine + 5-Phospho-beta-D-ribosylamine => ADP + N1-(5-Phospho-D-ribosyl)glycinamide + H+ + phosphate in the cytosol. phosphoribosylglycinamide synthetase (EC 6.3.4.13), encoded by 1229492.3.1035.peg.
- 10-Formyltetrahydrofolate + N1-(5-Phospho-D-ribosyl)glycinamide => N2-Formyl-N1-(5-phospho-D-ribosyl)glycinamide + H+ + 5,6,7,8-Tetrahydrofolate in the cytosol. phosphoribosylglycinamide formyltransferase, irreversible (EC 2.1.2.2), encoded by 1229492.3.1033_3.peg.
- ATP + N2-Formyl-N1-(5-phospho-D-ribosyl)glycinamide + L-glutamine + H2O => ADP + 2-(Formamido)-N1-(5-phospho-D-ribosyl)acetamidine + L-glutamate + H+ + phosphate in the cytosol. Phosphoribosylformylglycinamidine Synthase (EC 6.3.5.3), encoded by 1229492.3.1028_7.peg or 1229492.3.1029_6.peg or 1229492.3.1030_5.peg.
- ATP + 2-(Formamido)-N1-(5-phospho-D-ribosyl)acetamidine => ADP + 5-amino-1-(5-phospho-D-ribosyl)imidazole + 2 H+ + phosphate in the cytosol. phosphoribosylaminoimidazole synthase (EC 6.3.3.1), encoded by 1229492.3.1032_8.peg.
- 5-amino-1-(5-phospho-D-ribosyl)imidazole + ATP + Bicarbonate => 5-amino-1-(5-phospho-D-ribosyl)imidazole-4-carboxylate + ADP + H+ + phosphate in the cytosol. Phosphoribosylaminoimidazole carboxylase (EC 4.1.1.21), encoded by 1229492.3.1025_22.peg or 1229492.3.1026_9.peg.
- 5-amino-1-(5-phospho-D-ribosyl)imidazole-4-carboxylate + L-aspartate + ATP => (S)-2-[5-Amino-1-(5-phospho-D-ribosyl)imidazole-4-carboxamido]succinate + ADP + H+ + phosphate in the cytosol. phosphoribosylaminoimidazolesuccinocarboxamide synthase (EC 6.3.2.6), encoded by 1229492.3.1027_10.peg.

Subsystem: Purine synthesis